One subsystem of GCF_001425485 (apachecolab/GEM-Generation-Pipeline), a genome-scale metabolic model of an organism or community that the file does not name: 3 reactions and 2 genes.
The model file names no subsystems; reactions are grouped by the subsystem or pathway that their identifiers have in BiGG, VMH, KEGG or MetaCyc, so a group may be only a fragment of its pathway.

1. Phenethylamine oxidase, EC 1.4.3.21, 1.4.3.22, 1.4.3.4, 1.4.3.6
   H2O + O2 + Phenethylamine => Hydrogen peroxide + Ammonium + Phenylacetaldehyde  (cytosol)

2. D Amino acid dehydrogenase  phe D
   FAD + H2O + D-phenylalanine + 2 H+ => FADH2 + Ammonium + Phenylpyruvate  (cytosol)
   Genes: WP_056689849.1

3. Phenylpyruvate:oxygen oxidoreductase (hydroxylating,decarboxylating), EC 1.13.11.27
   O2 + Phenylpyruvate => 2-Hydroxyphenylacetate + CO2  (cytosol)
   Genes: WP_056699831.1

Genes: WP_056689849.1, WP_056699831.1

Subsystem: Phenylalanine metabolism